Methane metabolism - Aeromonas hydrophila pc104A
KEGG pathway ahp00680
Organism: Aeromonas hydrophila pc104A (Prokaryotes > Bacteria > other Gammaproteobacteria > Aeromonas)
Derived from the reference map by orthology, which does not show that the pathway is active here.
Class: Metabolism > Energy metabolism

Formaldehyde assimilation, serine pathway (module M00346, partly present)
Step 1: Glycine => L-Serine. 5,10-Methylenetetrahydrofolate + Glycine + H2O <=> Tetrahydrofolate + L-Serine (R00945, EC 2.1.2.1). Catalysed by glycine hydroxymethyltransferase: glyA (V429_18520).
Step 2: L-Serine => Hydroxypyruvate. Reaction R00588. No gene is listed for this step.
Step 3: Hydroxypyruvate => D-Glycerate. D-Glycerate + NAD+ <=> Hydroxypyruvate + NADH + H+ (R01388, EC 1.1.1.29). Catalysed by glycerate dehydrogenase: V429_17990.
Step 4: D-Glycerate => 2-Phospho-D-glycerate. Reaction R08572. No gene is listed for this step.
Step 5: 2-Phospho-D-glycerate <=> Phosphoenolpyruvate. 2-Phospho-D-glycerate <=> Phosphoenolpyruvate + H2O (R00658, EC 4.2.1.11). Catalysed by enolase 1/2/3: eno (V429_04370).
Step 6: Phosphoenolpyruvate => Oxaloacetate. Orthophosphate + Oxaloacetate <=> H2O + Phosphoenolpyruvate + CO2 (R00345, EC 4.1.1.31). Catalysed by phosphoenolpyruvate carboxylase: V429_03180.
Step 7: Oxaloacetate => (S)-Malate. (S)-Malate + NAD+ <=> Oxaloacetate + NADH + H+ (R00342, EC 1.1.1.37). Catalysed by malate dehydrogenase: V429_03535.
Step 8: (S)-Malate => L-Malyl-CoA. Reaction R01256. No gene is listed for this step.
Step 9: L-Malyl-CoA => Glyoxylate. Reaction R00473. No gene is listed for this step.
Step 10: Glyoxylate => Glycine. Reaction R00588. No gene is listed for this step.

Formaldehyde assimilation, xylulose monophosphate pathway (module M00344, partly present)
Step 1: Formaldehyde => Glycerone. Reaction R01440. No gene is listed for this step.
Step 2: Glycerone => Glycerone phosphate. Reaction R01011. No gene is listed for this step.
Step 3: Glycerone phosphate <=> D-Fructose 1,6-bisphosphate. D-Fructose 1,6-bisphosphate <=> Glycerone phosphate + D-Glyceraldehyde 3-phosphate (R01068, EC 4.1.2.13). Catalysed by fructose-bisphosphate aldolase, class II: V429_04175.
Step 4: D-Fructose 1,6-bisphosphate => D-Fructose 6-phosphate. D-Fructose 1,6-bisphosphate + H2O <=> D-Fructose 6-phosphate + Orthophosphate (R00762, EC 3.1.3.11). Catalysed by fructose-1,6-bisphosphatase II: V429_02535; fructose-1,6-bisphosphatase I: V429_13345.

Further reactions
- (2R)-3-Sulfolactate => 3-Sulfopyruvate. (2R)-3-Sulfolactate + NAD+ <=> 3-Sulfopyruvate + NADH + H+ (R07136, EC 1.1.1.37). Catalysed by malate dehydrogenase: V429_03535.
- D-Fructose 6-phosphate => D-Fructose 1,6-bisphosphate. ATP + D-Fructose 6-phosphate <=> ADP + D-Fructose 1,6-bisphosphate (R00756, EC 2.7.1.11). Catalysed by 6-phosphofructokinase 1: V429_11380.
- L-Serine => 5,10-Methylenetetrahydromethanopterin. L-Serine + 5,6,7,8-Tetrahydromethanopterin <=> 5,10-Methylenetetrahydromethanopterin + Glycine + H2O (R09099, EC 2.1.2.1). Catalysed by glycine hydroxymethyltransferase: glyA.
- Formate => CO2. Formate + NAD+ <=> H+ + CO2 + NADH (R00519, EC 1.17.1.9). Catalysed by formate dehydrogenase major subunit: V429_17120; formate dehydrogenase iron-sulfur subunit: V429_17115; formate dehydrogenase subunit gamma: V429_17110.
- CO2 => Formate. CO2 + Hydrogen <=> Formate (R12754, EC 1.17.98.5). Catalysed by formate dehydrogenase (hydrogenase) / hydrogen-dependent carbon dioxide reductase: V429_13715, V429_13720.
- S-(Hydroxymethyl)glutathione => S-Formylglutathione. S-(Hydroxymethyl)glutathione + NAD+ <=> S-Formylglutathione + NADH + H+ (R06983, EC 1.1.1.284). Catalysed by S-(hydroxymethyl)glutathione dehydrogenase / alcohol dehydrogenase: V429_01170.
- S-Formylglutathione => Formate. S-Formylglutathione + H2O <=> Formate + Glutathione (R00527, EC 3.1.2.12). Catalysed by S-formylglutathione hydrolase: V429_01165.
- Trimethylamine N-oxide => Trimethylamine. Trimethylamine + 2 Ferricytochrome c + H2O <=> Trimethylamine N-oxide + 2 Ferrocytochrome c + 2 H+ (R02560, EC 1.7.2.3). Catalysed by trimethylamine-N-oxide reductase (cytochrome c): V429_16430.

Other genes on the map
- V429_16435: trimethylamine N-oxide reductase cytochrome c-type subunit [K03532]
- V429_22320: cytochrome

Modules complete in this genome
- Serine biosynthesis, glycerate-3P => serine (M00020)
